Lactobacillus salivarius strain JCM 1230 (Tjmoutinho/Lactobacillus): Fatty acid biosynthesis
Organism: Ligilactobacillus salivarius
18 reactions and 5 genes.
The model file names no subsystems; reactions are grouped by the subsystem or pathway that their identifiers have in BiGG, VMH, KEGG or MetaCyc, so a group may be only a fragment of its pathway.

1. Dodecanoyl-[acyl-carrier protein]:malonyl-CoA C-acyltransferase(decarboxylating, oxoacyl- and enoyl-reducing), EC 1.3.1.9, 2.3.1.86
   NADH + 2 H+ + (2E)-Dodecenoyl-[acp] → NAD + Dodecanoyl-ACP  (cytosol)
   Genes: 1624__SBML_DOT1SBML_DOT__peg_._75

2. dodecanoyl-[acyl-carrier-protein]:malonyl-[acyl-carrier-protein] C-acyltransferase (decarboxylating), EC 2.3.1.179, 2.3.1.180, 2.3.1.41
   Dodecanoyl-ACP + Malonyl-acyl-carrierprotein- → CO2 + 3-oxotetradecanoyl-acp + ACP  (cytosol)
   Genes: (1624__SBML_DOT1SBML_DOT__peg_._65 or 1624__SBML_DOT1SBML_DOT__peg_._756) and 1624__SBML_DOT1SBML_DOT__peg_._69

3. [Acyl-carrier-protein] acetyltransferase
   CoA + H+ + hexadecanoyl-acp ⇌ Palmitoyl-CoA + ACP  (cytosol)
   Genes: 1624__SBML_DOT1SBML_DOT__peg_._67

4. Malonyl-CoA:[acyl-carrier-protein] S-malonyltransferase, EC 2.3.1.39, 2.3.1.85, 2.3.1.86
   H+ + Malonyl-CoA + ACP ⇌ CoA + Malonyl-acyl-carrierprotein-  (cytosol)
   Genes: 1624__SBML_DOT1SBML_DOT__peg_._67

5. butyryl-[acyl-carrier protein]:malonyl-[acyl-carrier-protein] C-acyltransferase (decarboxylating), EC 2.3.1.179, 2.3.1.180, 2.3.1.41
   Butyryl-ACP + Malonyl-acyl-carrierprotein- → CO2 + 3-Oxohexanoyl-[acp] + ACP  (cytosol)
   Genes: (1624__SBML_DOT1SBML_DOT__peg_._65 or 1624__SBML_DOT1SBML_DOT__peg_._756) and 1624__SBML_DOT1SBML_DOT__peg_._69

6. acetyl-CoA:[acyl-carrier-protein] S-acetyltransferase, EC 2.3.1.179, 2.3.1.180, 2.3.1.38
   Acetyl-CoA + ACP ⇌ CoA + Acetyl-ACP  (cytosol)
   Genes: (1624__SBML_DOT1SBML_DOT__peg_._65 or 1624__SBML_DOT1SBML_DOT__peg_._756) and 1624__SBML_DOT1SBML_DOT__peg_._69

7. Acyl-[acyl-carrier-protein]:malonyl-[acyl-carrier-protein] C-acyltransferase (decarboxylating), EC 2.3.1.179, 2.3.1.180, 2.3.1.41
   Malonyl-acyl-carrierprotein- + Acetyl-ACP → CO2 + Acetoacetyl-ACP + ACP  (cytosol)
   Genes: (1624__SBML_DOT1SBML_DOT__peg_._65 or 1624__SBML_DOT1SBML_DOT__peg_._756) and 1624__SBML_DOT1SBML_DOT__peg_._69

8. hexanoyl-[acyl-carrier protein]:malonyl-[acyl-carrier-protein] C-acyltransferase (decarboxylating), EC 2.3.1.179, 2.3.1.180, 2.3.1.41
   H+ + Hexanoyl-ACP + Malonyl-acyl-carrierprotein- → CO2 + 3-oxooctanoyl-acp + ACP  (cytosol)
   Genes: (1624__SBML_DOT1SBML_DOT__peg_._65 or 1624__SBML_DOT1SBML_DOT__peg_._756) and 1624__SBML_DOT1SBML_DOT__peg_._69

9. Decanoyl-[acyl-carrier protein]:malonyl-[acyl-carrier-protein] C-acyltransferase (decarboxylating), EC 2.3.1.179, 2.3.1.180, 2.3.1.41
   Decanoyl-ACP + Malonyl-acyl-carrierprotein- → CO2 + 3-oxododecanoyl-acp + ACP  (cytosol)
   Genes: (1624__SBML_DOT1SBML_DOT__peg_._65 or 1624__SBML_DOT1SBML_DOT__peg_._756) and 1624__SBML_DOT1SBML_DOT__peg_._69

10. Tetradecanoyl-[acyl-carrier protein]:malonyl-[acyl-carrier-protein] C-acyltransferase (decarboxylating), EC 2.3.1.179, 2.3.1.180, 2.3.1.41
   Myristoyl-ACP + Malonyl-acyl-carrierprotein- → CO2 + 3-oxohexadecanoyl-acp + ACP  (cytosol)
   Genes: (1624__SBML_DOT1SBML_DOT__peg_._65 or 1624__SBML_DOT1SBML_DOT__peg_._756) and 1624__SBML_DOT1SBML_DOT__peg_._69

11. Octanoyl-[acyl-carrier protein]:malonyl-[acyl-carrier-protein] C-acyltransferase (decarboxylating), EC 2.3.1.179, 2.3.1.180, 2.3.1.41
   Octanoyl-ACP + Malonyl-acyl-carrierprotein- → CO2 + 3-oxodecanoyl-acp + ACP  (cytosol)
   Genes: (1624__SBML_DOT1SBML_DOT__peg_._65 or 1624__SBML_DOT1SBML_DOT__peg_._756) and 1624__SBML_DOT1SBML_DOT__peg_._69

12. Decanoyl-[acyl-carrier protein]:malonyl-CoA C-acyltransferase(decarboxylating, oxoacyl- and enoyl-reducing), EC 1.3.1.9, 2.3.1.86
   NADH + 2 H+ + (2E)-Decenoyl-[acp] → NAD + Decanoyl-ACP  (cytosol)
   Genes: 1624__SBML_DOT1SBML_DOT__peg_._75

13. Butyryl-[acyl-carrier protein]:malonyl-CoA C-acyltransferase(decarboxylating, oxoacyl- and enoyl-reducing), EC 1.3.1.9, 2.3.1.86
   NADH + 2 H+ + But-2-enoyl-[acyl-carrier protein] → NAD + Butyryl-ACP  (cytosol)
   Genes: 1624__SBML_DOT1SBML_DOT__peg_._75

14. rxn07579, EC 1.3.1.-, 1.3.1.9
   NADH + H+ + (2E)-Octadecenoyl-[acp] ⇌ NAD + Stearoyl-[acyl-carrier protein]  (cytosol)
   Genes: 1624__SBML_DOT1SBML_DOT__peg_._75

15. Octanoyl-[acyl-carrier protein]:malonyl-CoA C-acyltransferase(decarboxylating, oxoacyl- and enoyl-reducing), EC 1.3.1.9, 2.3.1.86
   NADH + H+ + (2E)-Octenoyl-[acp] → NAD + Octanoyl-ACP  (cytosol)
   Genes: 1624__SBML_DOT1SBML_DOT__peg_._75

16. Hexadecanoyl-[acyl-carrier protein]:malonyl-CoA C-acyltransferase(decarboxylating, oxoacyl- and enoyl-reducing), EC 1.3.1.9, 2.3.1.86
   NADH + H+ + (2E)-Hexadecenoyl-[acp] → NAD + hexadecanoyl-acp  (cytosol)
   Genes: 1624__SBML_DOT1SBML_DOT__peg_._75

17. Tetradecanoyl-[acyl-carrier protein]:malonyl-CoA C-acyltransferase(decarboxylating, oxoacyl- and enoyl-reducing), EC 1.3.1.9, 2.3.1.86
   NADH + 2 H+ + (2E)-Tetradecenoyl-[acp] → NAD + Myristoyl-ACP  (cytosol)
   Genes: 1624__SBML_DOT1SBML_DOT__peg_._75

18. Hexanoyl-[acyl-carrier protein]:malonyl-CoA C-acyltransferase(decarboxylating, oxoacyl- and enoyl-reducing), EC 1.3.1.9, 2.3.1.86
   NADH + H+ + (2E)-Hexenoyl-[acp] → NAD + Hexanoyl-ACP  (cytosol)
   Genes: 1624__SBML_DOT1SBML_DOT__peg_._75